Pathway: Riboflavin metabolism - Halomicrobium sp. ZPS1
KEGG pathway hazp00740
Organism: Halomicrobium sp. ZPS1 (Prokaryotes > Archaea > Methanobacteriota > Halomicrobium)
Derived from the reference map by orthology, which does not show that the pathway is active here.
Only part of this genome's gene assignments is listed here.
Class: Metabolism > Metabolism of cofactors and vitamins

Reactions
D-Ribulose 5-phosphate => L-3,4-Dihydroxybutan-2-one 4-phosphate. D-Ribulose 5-phosphate <=> L-3,4-Dihydroxybutan-2-one 4-phosphate + Formate (R07281, EC 4.1.99.12). Catalysed by 3,4-dihydroxy 2-butanone 4-phosphate synthase: ribB (GBQ70_08730).
FMN => FAD. ATP + FMN <=> Diphosphate + FAD (R00161, EC 2.7.7.2). Catalysed by FAD synthetase: GBQ70_12675.
Riboflavin => FMN. CTP + Riboflavin <=> CDP + FMN (R08574, EC 2.7.1.161). Catalysed by riboflavin kinase, archaea type: GBQ70_08735.
